One subsystem of AGORA 1.03 Desulfovibrio desulfuricans subsp. desulfuricans DSM 642, a genome-scale metabolic model of Desulfovibrio desulfuricans subsp. desulfuricans DSM 642: 5 reactions and 8 genes.

1. R R butanediol dehydrogenase, EC 1.1.1.4
   R R 2 3 Butanediol + Nicotinamide adenine dinucleotide <=> (R)-Acetoin + proton + Nicotinamide adenine dinucleotide - reduced  (cytosol)
   Genes: g.207114.CDS.2959

2. acetoin dehydrogenase complex
   (R)-Acetoin + Coenzyme A + Nicotinamide adenine dinucleotide <=> acetaldehyde + Acetyl-CoA + proton + Nicotinamide adenine dinucleotide - reduced  (cytosol)
   Genes: g.207114.CDS.3033 and g.207114.CDS.3051 and (g.207114.CDS.2999 or g.207114.CDS.2983) and unknown gene

3. Butyrate kinase, reversible, EC 2.7.2.7
   ATP + butyrate <=> ADP + Butanoyl phosphate  (cytosol)
   Genes: g.207114.CDS.2454

4. (S,S)-Butane-2,3-diol:NAD+ oxidoreductase
   (S,S)-2,3-Butanediol + Nicotinamide adenine dinucleotide <=> (S)-Acetoin + proton + Nicotinamide adenine dinucleotide - reduced  (cytosol)
   Genes: g.207114.CDS.2959 or g.207114.CDS.2955

5. succinate-semialdehyde dehydrogenase (NADP), reversible
   Water + Nicotinamide adenine dinucleotide phosphate + Succinic semialdehyde <=> 2 proton + Nicotinamide adenine dinucleotide phosphate - reduced + Succinate  (cytosol)
   Genes: g.207114.CDS.412

Subsystem: Butanoate metabolism